beta-Alanine metabolism in an organism or community that the file does not name
Subsystem of Mergem of Mus musculus translated to metanetx (mergem v1.1.0) (natJimenez/eukaryo_methods), a genome-scale metabolic model of an organism or community that the file does not name. It holds 7 reactions and 15 genes.
The model file names no subsystems; reactions are grouped by the subsystem or pathway that their identifiers have in BiGG, VMH, KEGG or MetaCyc, so a group may be only a fragment of its pathway.

reaction | equation | compartment | EC | gene rule | PMID
1,3-Diaminopropane:oxygen oxidoreductase (deaminating) | Trimethylenediaminium + H2O + Oxygen -> Beta-Aminopropion Aldehyde + Hydrogen Peroxide + Ammonium | cytoplasm | - | (100762926) or (100771382) or (100762635) | -
Beta-Aminopropion aldehyde NAD+ oxidoreductase | Beta-Aminopropion Aldehyde + H2O + NAD+ -> Beta-Alanine + 2 H+ + NADH | cytoplasm | - | (100772304) or (100756509) or (100768654) or (100757658) or (100758951) | -
L-Histidine:beta-alanine ligase (AMP-forming) Alanine and aspartate metabolism / Histidine metabolism / beta-Alanine metabolism EC:6.3.2.11 | Beta-Alanine + ATP + L-Histidine -> AMP + Carnosine + H+ + Diphosphate | cytoplasm | - | 100765077 | -
Nalpha-(beta-alanyl)-L-histidine hydrolase IR | Carnosine + H2O -> Beta-Alanine + L-Histidine | cytoplasm | - | (100761203) or (100760626) | -
Aldehyde Dehydrogenase (NAD+) | Beta-Aminopropion Aldehyde + H2O + NADP+ -> Beta-Alanine + 2 H+ + NADPH | cytoplasm | - | (100757658) or (100772225) or (100765516) or (100758951) or (100756509) | -
3-Aminopropanoate:2-oxoglutarate aminotransferase (m) | 2-Oxoglutarate + Beta-Alanine <-> L-Glutamate + 3-Oxopropanoate | mitochondrion | 2.6.1.19, 2.6.1.55 | 100765485 | -
3-hydroxyisobutyryl-Coenzyme A hydrolase (mitochondrial) | 3-Hydroxypropanoyl Coenzyme A + H2O -> 3-Hydroxypropionate + CoA + H+ | mitochondrion | 3.1.2.4 | 100759780 | -